A KEGG organism pathway
Organism: Aegilops tauschii (wheat D) (Eukaryotes > Plants > Monocots > Grass family) (part 13 of 14)
Genes are placed on KEGG's reference pathway by orthology. The organism may not use every step.

[Further reactions]
  Acyl-[acyl-carrier protein] <=> trans-2,3-Dehydroacyl-[acyl-carrier protein]. Acyl-[acyl-carrier protein] + NADP+ <=> trans-2,3-Dehydroacyl-[acyl-carrier protein] + NADPH + H+ (R01404, EC 1.3.1.10, 1.3.1.-). Catalysed by enoyl-[acyl-carrier protein] reductase I: 109748461, 109775828; mitochondrial enoyl-[acyl-carrier protein] reductase / trans-2-enoyl-CoA reductase: 109763440.
  1,4-beta-D-Xylan <=> D-Xylose. D-Xylose + 1,4-beta-D-Xylan <=> 1,4-beta-D-Xylan + H2O (R01433, EC 3.2.1.37). Catalysed by xylan 1,4-beta-xylosidase: 109740633, 109786448.
  D-Xylose <=> D-Xylulose (R01432, EC 5.3.1.5). Catalysed by xylose isomerase: 109778269.
  alpha-D-Xylose 1-phosphate <=> UDP-D-xylose. UTP + alpha-D-Xylose 1-phosphate <=> Diphosphate + UDP-D-xylose (R01471, EC 2.7.7.64). Catalysed by UDP-sugar pyrophosphorylase: 109751835.
  Deoxycytidine <=> dCMP. dCMP + H2O <=> Deoxycytidine + Orthophosphate (R01664, EC 3.1.3.5, 3.1.3.89). Catalysed by 5'/3'-nucleotidase: 109770846, 109784434; 5'-deoxynucleotidase: 109740133, 109781867.
  Butanoic acid <=> Butanoyl-CoA. ATP + Butanoic acid + CoA <=> AMP + Diphosphate + Butanoyl-CoA (R01176, EC 6.2.1.2). Catalysed by acetate/butyrate---CoA ligase: 109737755, 109737766, 109767198.
  Pyridoxal <=> Pyridoxine. Pyridoxine + NADP+ <=> Pyridoxal + NADPH + H+ (R01708, EC 1.1.1.65). Catalysed by pyridoxine 4-dehydrogenase: 109778034, 109782340.
  Pyridoxal <=> Pyridoxamine. Pyridoxamine + H2O + Oxygen <=> Pyridoxal + Ammonia + Hydrogen peroxide (R01710, EC 1.4.3.5). Catalysed by pyridoxamine 5'-phosphate oxidase: 109772771, 109785930.
  Pyridoxal <=> Pyridoxine. Pyridoxine + Oxygen <=> Pyridoxal + Hydrogen peroxide (R01711, EC 1.4.3.5). Catalysed by pyridoxamine 5'-phosphate oxidase: 109772771, 109785930.
  (R)-S-Lactoylglutathione <=> (R)-Lactate. (R)-S-Lactoylglutathione + H2O <=> Glutathione + (R)-Lactate (R01736, EC 3.1.2.6). Catalysed by hydroxyacylglutathione hydrolase: 109738356, 109740596.
  ADP-ribose <=> alpha-D-Ribose 1-phosphate. ADP-ribose + H2O <=> alpha-D-Ribose 1-phosphate + AMP (R01885, EC 3.6.1.21). Catalysed by ADP-sugar diphosphatase: 109756643, 109785867.
  D-Glucosamine <=> D-Glucosamine 6-phosphate. ATP + D-Glucosamine <=> ADP + D-Glucosamine 6-phosphate (R01961, EC 2.7.1.1). Catalysed by hexokinase: 109733490, 109736761, 109737843, 109742409, 109759197, 109770855, 109775221, 109781800, 109783982.
  O-Acetyl-L-homoserine <=> L-Homocysteine. O-Acetyl-L-homoserine + Thiosulfate + Thioredoxin + H+ <=> L-Homocysteine + Sulfite + Thioredoxin disulfide + Acetate (R02026). Catalysed by cystathionine gamma-synthase: 109769348, 109769349, 109769350, 109769351, 109773976.
  Imidazole-4-acetaldehyde <=> Imidazole-4-acetate. Imidazole-4-acetaldehyde + NAD+ + H2O <=> Imidazole-4-acetate + NADH + H+ (R04065, EC 1.2.1.3). Catalysed by aldehyde dehydrogenase (NAD+): 109736031, 109739528, 109740989, 109749016, 109760664, 109769924, 109785193; aldehyde dehydrogenase family 7 member A1: 109774117.
  5alpha-Pregnane-3,20-dione <=> Progesterone. 5alpha-Pregnane-3,20-dione + NADP+ <=> Progesterone + NADPH + H+ (R02208, EC 1.3.1.22). Catalysed by 3-oxo-5-alpha-steroid 4-dehydrogenase 3 / polyprenol reductase: 109764908.
  Arachidonate <=> Phosphatidylcholine. Phosphatidylcholine + H2O <=> 1-Acyl-sn-glycero-3-phosphocholine + Arachidonate (R01317, EC 3.1.1.4). Catalysed by secretory phospholipase A2: 109780742; TAG lipase / steryl ester hydrolase / phospholipase A2 / LPA acyltransferase: 109745312, 109784727.
  Nicotinamide-beta-riboside <=> Nicotinamide D-ribonucleotide. Nicotinamide D-ribonucleotide + H2O <=> Nicotinamide-beta-riboside + Orthophosphate (R02323, EC 3.1.3.5, 3.1.3.-). Catalysed by 5'/3'-nucleotidase: 109770846, 109784434; pyrimidine and pyridine-specific 5'-nucleotidase: 109743794, 109782528.
  Nicotinamide D-ribonucleotide <=> NAD+. NAD+ + H2O <=> AMP + Nicotinamide D-ribonucleotide (R00103, EC 3.6.1.22, 3.6.1.9). Catalysed by ectonucleotide pyrophosphatase/phosphodiesterase family member 1/3: 109769794, 141042269; NAD+ diphosphatase: 109771083.
  Nicotinamide D-ribonucleotide <=> NAD+. ATP + Nicotinamide D-ribonucleotide <=> Diphosphate + NAD+ (R00137, EC 2.7.7.1, 2.7.7.18). Catalysed by nicotinamide mononucleotide adenylyltransferase: 109779042.
  Deoxycytidine <=> Deoxyuridine. Deoxycytidine + H2O <=> Deoxyuridine + Ammonia (R02485, EC 3.5.4.5). Catalysed by cytidine deaminase: 109765069.
  Deoxyuridine <=> dUMP. ATP + Deoxyuridine <=> ADP + dUMP (R02099, EC 2.7.1.21). Catalysed by thymidine kinase: 109732574.
  Deoxyuridine <=> dUMP. dUMP + H2O <=> Deoxyuridine + Orthophosphate (R02102, EC 3.1.3.5, 3.1.3.89). Catalysed by 5'/3'-nucleotidase: 109770846, 109784434; 5'-deoxynucleotidase: 109740133, 109781867.
  Cinnamaldehyde <=> Cinnamoyl-CoA. Cinnamaldehyde + CoA + NADP+ <=> Cinnamoyl-CoA + NADPH + H+ (R02506, EC 1.2.1.44). Catalysed by cinnamoyl-CoA reductase: 109739714, 109745831, 109746934, 109754250, 109760091, 109760092, 109760607, 109761766, 109761768, 109761769, 109768977, 109774003, 109780729, 109780731, 109781309.
  Cinnamoyl-CoA <=> trans-Cinnamate. ATP + trans-Cinnamate + CoA <=> AMP + Diphosphate + Cinnamoyl-CoA (R02255, EC 6.2.1.12). Catalysed by 4-coumarate--CoA ligase: 109733659, 109738097, 109739271, 109741493, 109754527, 109754969, 109755182, 109755186, 109755189, 109781052, 109781054, 109783113, 109784645.
  (R)-S-Lactoylglutathione <=> Methylglyoxal. (R)-S-Lactoylglutathione <=> Glutathione + Methylglyoxal (R02530, EC 4.4.1.5). Catalysed by lactoylglutathione lyase: 109746522, 109746779, 109764139, 109767916, 109770538, 109770539, 109771077.
  Prostaglandin F2alpha <=> Prostaglandin E2. Prostaglandin F2alpha + NADP+ <=> Prostaglandin E2 + NADPH + H+ (R02581, EC 1.1.1.184, 1.1.1.189). Catalysed by carbonyl reductase 1: 109744526, 109758873, 109764067.
  Prostaglandin E2 <=> Prostaglandin H2. Prostaglandin H2 <=> Prostaglandin E2 (R02265, EC 5.3.99.3). Catalysed by microsomal prostaglandin-E synthase 2: 109778852.
  N-Trimethyl-2-aminoethylphosphonate <=> CMP-N-trimethyl-2-aminoethylphosphonate. CTP + N-Trimethyl-2-aminoethylphosphonate <=> Diphosphate + CMP-N-trimethyl-2-aminoethylphosphonate (R02590, EC 2.7.7.15). Catalysed by choline-phosphate cytidylyltransferase: 109735779, 109784648.
  beta-D-Fructose 2,6-bisphosphate <=> beta-D-Fructose 6-phosphate. beta-D-Fructose 2,6-bisphosphate + H2O <=> beta-D-Fructose 6-phosphate + Orthophosphate (R02731, EC 3.1.3.46). Catalysed by 6-phosphofructo-2-kinase / fructose-2,6-biphosphatase 3: 109778346.
  beta-D-Fructose 6-phosphate <=> alpha-D-Glucose 6-phosphate. alpha-D-Glucose 6-phosphate <=> beta-D-Fructose 6-phosphate (R02740, EC 5.3.1.9). Catalysed by glucose-6-phosphate isomerase: 109778459, 109787358.
  2-Deoxy-D-ribose 5-phosphate <=> Deoxyribose. 2-Deoxy-D-ribose 5-phosphate + ADP <=> Deoxyribose + ATP (R02750, EC 2.7.1.15). Catalysed by ribokinase: 109774208.
  3-Oxoacyl-[acyl-carrier protein] <=> (3R)-3-Hydroxyacyl-[acyl-carrier protein]. (3R)-3-Hydroxyacyl-[acyl-carrier protein] + NADP+ <=> 3-Oxoacyl-[acyl-carrier protein] + NADPH + H+ (R02767, EC 1.1.1.100). Catalysed by 3-oxoacyl-[acyl-carrier protein] reductase: 109741677, 109741688, 109743774, 109753388, 109755486, 109758636, 109768910, 109773627, 109777613, 109779150, 109782171, 109783977.
  (3R)-3-Hydroxyacyl-[acyl-carrier protein] <=> trans-2,3-Dehydroacyl-[acyl-carrier protein]. (3R)-3-Hydroxyacyl-[acyl-carrier protein] <=> trans-2,3-Dehydroacyl-[acyl-carrier protein] + H2O (R10208, EC 4.2.1.59). Catalysed by 3-hydroxyacyl-[acyl-carrier-protein] dehydratase: 109746058.
  UDPMurNAc(oyl-L-Ala-D-gamma-Glu-L-Lys-D-Ala-D-Ala) <=> MurAc(oyl-L-Ala-D-gamma-Glu-L-Lys-D-Ala-D-Ala)-diphospho-undecaprenol. UDPMurNAc(oyl-L-Ala-D-gamma-Glu-L-Lys-D-Ala-D-Ala) + di-trans,poly-cis-Undecaprenyl phosphate <=> UMP + MurAc(oyl-L-Ala-D-gamma-Glu-L-Lys-D-Ala-D-Ala)-diphospho-undecaprenol (R05629, EC 2.7.8.13). Catalysed by phospho-N-acetylmuramoyl-pentapeptide-transferase: 109776627.
  MurAc(oyl-L-Ala-D-gamma-Glu-L-Lys-D-Ala-D-Ala)-diphospho-undecaprenol <=> Undecaprenyl-diphospho-N-acetylmuramoyl-(N-acetylglucosamine)-L-alanyl-gamma-D-glutamyl-L-lysyl-D-alanyl-D-alanine. MurAc(oyl-L-Ala-D-gamma-Glu-L-Lys-D-Ala-D-Ala)-diphospho-undecaprenol + UDP-N-acetyl-alpha-D-glucosamine <=> Undecaprenyl-diphospho-N-acetylmuramoyl-(N-acetylglucosamine)-L-alanyl-gamma-D-glutamyl-L-lysyl-D-alanyl-D-alanine + UDP (R05662, EC 2.4.1.227). Catalysed by UDP-N-acetylglucosamine--N-acetylmuramyl-(pentapeptide) pyrophosphoryl-undecaprenol N-acetylglucosamine transferase: 109769076.
  XTP <=> Xanthosine 5'-phosphate. XTP + H2O <=> Xanthosine 5'-phosphate + Diphosphate (R02720, EC 3.6.1.66). Catalysed by XTP/dITP diphosphohydrolase: 109732883.
  Tropine <=> Tropinone. Tropine + NADP+ <=> Tropinone + NADPH + H+ (R02832, EC 1.1.1.206). Catalysed by tropinone reductase I: 109742185, 109743027, 109745607, 109746372, 109748824, 109752218, 109757771, 109763826, 109763915, 109763916, 109767768, 109770867, 109774392, 109777019, 109780820.
  Pantetheine <=> Pantetheine 4'-phosphate. ATP + Pantetheine <=> ADP + Pantetheine 4'-phosphate (R02971, EC 2.7.1.33). Catalysed by type II pantothenate kinase: 109735683.
  Leukotriene B4 <=> Leukotriene A4. Leukotriene A4 + H2O <=> Leukotriene B4 (R03057, EC 3.3.2.6). Catalysed by leukotriene-A4 hydrolase: 109760595.
  3-Mercaptolactate <=> Mercaptopyruvate. 3-Mercaptolactate + NAD+ <=> Mercaptopyruvate + NADH + H+ (R03104, EC 1.1.1.27). Catalysed by L-lactate dehydrogenase: 109759088, 109774746, 109780092.
  Kaempferol <=> Dihydrokaempferol. Dihydrokaempferol + 2-Oxoglutarate + Oxygen <=> Kaempferol + Succinate + CO2 + H2O (R03126, EC 1.14.20.6). Catalysed by flavonol synthase: 109764595, 109768154, 109784747.
  O-Acetyl-L-homoserine <=> L-Cystathionine. O-Acetyl-L-homoserine + L-Cysteine <=> L-Cystathionine + Acetate (R03217, EC 2.5.1.48). Catalysed by cystathionine gamma-synthase: 109769348, 109769349, 109769350, 109769351, 109773976.
  4-Trimethylammoniobutanal <=> 4-Trimethylammoniobutanoate. 4-Trimethylammoniobutanal + NAD+ + H2O <=> 4-Trimethylammoniobutanoate + NADH + H+ (R03283, EC 1.2.1.3). Catalysed by aldehyde dehydrogenase (NAD+): 109736031, 109739528, 109740989, 109749016, 109760664, 109769924, 109785193; aldehyde dehydrogenase family 7 member A1: 109774117.
  1D-myo-Inositol 3,4,5,6-tetrakisphosphate <=> 1D-myo-Inositol 1,3,4,5,6-pentakisphosphate. ATP + 1D-myo-Inositol 3,4,5,6-tetrakisphosphate <=> ADP + 1D-myo-Inositol 1,3,4,5,6-pentakisphosphate (R03479, EC 2.7.1.134). Catalysed by inositol-1,3,4-trisphosphate 5/6-kinase / inositol-tetrakisphosphate 1-kinase: 109732807, 109748791, 109751093, 109759444, 109773428.
  2-Hydroxyglutarate <=> 2-Oxoglutarate. 2-Hydroxyglutarate + FAD <=> 2-Oxoglutarate + FADH2 (R03534, EC 1.1.99.2). Catalysed by 2-hydroxyglutarate dehydrogenase: 109731554.
  3'-AMP <=> Adenosine. 3'-AMP + H2O <=> Adenosine + Orthophosphate (R01562, EC 3.1.3.6). Catalysed by 5'/3'-nucleotidase: 109770846, 109784434.
  3'-UMP <=> Uridine. 3'-UMP + H2O <=> Uridine + Orthophosphate (R01877, EC 3.1.3.6). Catalysed by 5'/3'-nucleotidase: 109770846, 109784434.
  Cyanate <=> Carbamate. Cyanate + H+ + HCO3- <=> CO2 + Carbamate (R03546, EC 4.2.1.104). Catalysed by cyanate lyase: 109759686, 109761371.
  Carbamate <=> Carbamoyl phosphate. ATP + Carbamate <=> ADP + Carbamoyl phosphate (R01395, EC 6.3.5.5). Catalysed by carbamoyl-phosphate synthase large subunit: 109761892; carbamoyl-phosphate synthase small subunit: 109731414.
  L-Selenocysteine <=> L-Alanine + Hydrogen selenide. L-Selenocysteine + Reduced acceptor <=> Hydrogen selenide + L-Alanine + Acceptor (R03599, EC 4.4.1.16). Catalysed by cysteine desulfurase / selenocysteine lyase: 109757822.
  (9Z,11E)-(13S)-13-Hydroperoxyoctadeca-9,11-dienoic acid <=> Linoleate. Linoleate + Oxygen <=> (9Z,11E)-(13S)-13-Hydroperoxyoctadeca-9,11-dienoic acid (R03626, EC 1.13.11.12). Catalysed by lipoxygenase: 109731694, 109734703, 109740157, 109753441, 109763690, 109766344, 109782110, 109782804.
  Linoleate <=> Phosphatidylcholine. Phosphatidylcholine + H2O <=> 1-Acyl-sn-glycero-3-phosphocholine + Linoleate (R07064, EC 3.1.1.4). Catalysed by secretory phospholipase A2: 109780742; TAG lipase / steryl ester hydrolase / phospholipase A2 / LPA acyltransferase: 109745312, 109784727.
  Glutaminyl-tRNA <=> L-Glutamine. ATP + L-Glutamine + tRNA(Gln) <=> AMP + Diphosphate + Glutaminyl-tRNA (R03652, EC 6.1.1.18). Catalysed by glutaminyl-tRNA synthetase: 109756972.
  Aminoacetone <=> Methylglyoxal. Aminoacetone + H2O + Oxygen <=> Methylglyoxal + Ammonia + Hydrogen peroxide (R02529, EC 1.4.3.21). Catalysed by primary-amine oxidase: 109758651, 109771221, 109780093.
  Phylloquinone <=> Phylloquinol. Phylloquinone + NADH + H+ <=> Phylloquinol + NAD+ (R03816, EC 1.6.5.2). Catalysed by NAD(P)H dehydrogenase (quinone): 109734054, 109736733, 109740200, 109740226, 109755488, 109766743, 109768198, 109768303, 109768307, 109778619, 109783853.
  Tryparedoxin <=> Tryparedoxin disulfide. 2'-Deoxyribonucleoside diphosphate + Tryparedoxin disulfide + H2O <=> Ribonucleoside diphosphate + Tryparedoxin (R08363, EC 1.17.4.1). Catalysed by ribonucleoside-diphosphate reductase subunit M1: 109742339, 109759604; ribonucleoside-diphosphate reductase subunit M2: 109769404.
  Protein lysine <=> Protein N6-methyl-L-lysine. Protein lysine + S-Adenosyl-L-methionine <=> Protein N6-methyl-L-lysine + S-Adenosyl-L-homocysteine (R03875, EC 2.1.1.354, 2.1.1.355, 2.1.1.356, 2.1.1.357, 2.1.1.368, 2.1.1.369, 2.1.1.60). Catalysed by [histone H3]-lysine9 N-trimethyltransferase EHMT: 109741537, 109741621, 109749619, 109750455, 109766085, 109769961, 109770115, 109774279; [histone H3]-lysine4/36 N-trimethyltransferase SMYD: 109776439; [histone H3]-lysine27 N-trimethyltransferase EZH2: 109742834, 109781665; [histone H3]-lysine36 N-dimethyltransferase SETMAR: 109736395; calmodulin-lysine N-methyltransferase: 109754764; [histone H3]-lysine4 N-trimethyltransferase ATXR3: 109778416; [histone H3]-lysine9 N-dimethyltransferase: 109744867, 109746199, 109749138, 109751482; [histone H3]-lysine27 N-methyltransferase: 109752345, 109778069.
  Protein N6-methyl-L-lysine <=> Protein N6,N6-dimethyl-L-lysine. S-Adenosyl-L-methionine + Protein N6-methyl-L-lysine <=> S-Adenosyl-L-homocysteine + Protein N6,N6-dimethyl-L-lysine (R04866, EC 2.1.1.354, 2.1.1.355, 2.1.1.356, 2.1.1.357, 2.1.1.368, 2.1.1.60). Catalysed by [histone H3]-lysine9 N-trimethyltransferase EHMT: 109741537, 109741621, 109749619, 109750455, 109766085, 109769961, 109770115, 109774279; [histone H3]-lysine4/36 N-trimethyltransferase SMYD: 109776439; [histone H3]-lysine27 N-trimethyltransferase EZH2: 109742834, 109781665; [histone H3]-lysine36 N-dimethyltransferase SETMAR: 109736395; calmodulin-lysine N-methyltransferase: 109754764; [histone H3]-lysine4 N-trimethyltransferase ATXR3: 109778416; [histone H3]-lysine9 N-dimethyltransferase: 109744867, 109746199, 109749138, 109751482.
  Protein N6,N6-dimethyl-L-lysine <=> Protein N6,N6,N6-trimethyl-L-lysine. S-Adenosyl-L-methionine + Protein N6,N6-dimethyl-L-lysine <=> S-Adenosyl-L-homocysteine + Protein N6,N6,N6-trimethyl-L-lysine (R04867, EC 2.1.1.354, 2.1.1.355, 2.1.1.356, 2.1.1.60). Catalysed by [histone H3]-lysine9 N-trimethyltransferase EHMT: 109741537, 109741621, 109749619, 109750455, 109766085, 109769961, 109770115, 109774279; [histone H3]-lysine4/36 N-trimethyltransferase SMYD: 109776439; [histone H3]-lysine27 N-trimethyltransferase EZH2: 109742834, 109781665; calmodulin-lysine N-methyltransferase: 109754764; [histone H3]-lysine4 N-trimethyltransferase ATXR3: 109778416.
  Glutaminyl-tRNA <=> L-Glutamyl-tRNA(Gln). Glutaminyl-tRNA + L-Glutamate + Orthophosphate + ADP <=> L-Glutamyl-tRNA(Gln) + L-Glutamine + ATP + H2O (R03905, EC 6.3.5.7). Catalysed by aspartyl-tRNA(Asn)/glutamyl-tRNA(Gln) amidotransferase subunit A: 109782250; aspartyl-tRNA(Asn)/glutamyl-tRNA(Gln) amidotransferase subunit B: 109734664, 109777065; aspartyl-tRNA(Asn)/glutamyl-tRNA(Gln) amidotransferase subunit C: 109741005.
  1,4-beta-D-Xylan <=> UDP-D-xylose. UDP-D-xylose + 1,4-beta-D-Xylan <=> UDP + 1,4-beta-D-Xylan (R03928, EC 2.4.2.24). Catalysed by 1,4-beta-D-xylan synthase: 109755959.
  3'-CMP <=> Cytidine. 3'-CMP + H2O <=> Cytidine + Orthophosphate (R02370, EC 3.1.3.6). Catalysed by 5'/3'-nucleotidase: 109770846, 109784434.
  3-Hydroxyisovaleryl-CoA <=> 3-Methylcrotonyl-CoA. 3-Hydroxyisovaleryl-CoA <=> 3-Methylcrotonyl-CoA + H2O (R04137, EC 4.2.1.17). Catalysed by enoyl-CoA hydratase: 109731902.
  Globoside <=> alpha-D-Galactosyl-(1->4)-beta-D-galactosyl-(1->4)-beta-D-glucosyl-(1<->1)-ceramide. alpha-D-Galactosyl-(1->4)-beta-D-galactosyl-(1->4)-beta-D-glucosyl-(1<->1)-ceramide + N-Acetyl-D-galactosamine <=> Globoside + H2O (R04184, EC 3.2.1.52). Catalysed by hexosaminidase: 109732591, 109733520, 109743038, 109759461, 109779325.
  alpha-D-Galactosyl-(1->4)-beta-D-galactosyl-(1->4)-beta-D-glucosyl-(1<->1)-ceramide <=> Lactosylceramide. alpha-D-Galactosyl-(1->4)-beta-D-galactosyl-(1->4)-beta-D-glucosyl-(1<->1)-ceramide + H2O <=> D-Galactose + Lactosylceramide (R03618, EC 3.2.1.22). Catalysed by alpha-galactosidase: 109731828, 109739953, 109740943, 109779920, 109780562.
  (2S,3S)-3-Hydroxy-2-methylbutanoyl-CoA <=> 2-Methylbut-2-enoyl-CoA. (2S,3S)-3-Hydroxy-2-methylbutanoyl-CoA <=> 2-Methylbut-2-enoyl-CoA + H2O (R04204, EC 4.2.1.17). Catalysed by enoyl-CoA hydratase: 109731902.
  2-Methylbut-2-enoyl-CoA <=> (S)-2-Methylbutanoyl-CoA. (S)-2-Methylbutanoyl-CoA + Acceptor <=> 2-Methylbut-2-enoyl-CoA + Reduced acceptor (R03172, EC 1.3.8.7). Catalysed by acyl-CoA dehydrogenase: 109781256.
  2-Aminoethylphosphonate <=> CMP-2-aminoethylphosphonate. CTP + 2-Aminoethylphosphonate <=> Diphosphate + CMP-2-aminoethylphosphonate (R04247, EC 2.7.7.14). Catalysed by ethanolamine-phosphate cytidylyltransferase: 109748248, 109766902, 109780623.
  CMP-2-aminoethylphosphonate <=> Diacylglyceryl-2-aminoethylphosphonate. CMP-2-aminoethylphosphonate + 1,2-Diacyl-sn-glycerol <=> CMP + Diacylglyceryl-2-aminoethylphosphonate (R04920, EC 2.7.8.1). Catalysed by ethanolaminephosphotransferase: 109763397, 109779224.
  O-1-Alk-1-enyl-2-acyl-sn-glycero-3-phosphoethanolamine <=> 1-Alkenyl-2-acylglycerol. O-1-Alk-1-enyl-2-acyl-sn-glycero-3-phosphoethanolamine + H2O <=> 1-Alkenyl-2-acylglycerol + Ethanolamine phosphate (R07381, EC 3.1.4.3). Catalysed by phospholipase C: 109737151, 109747180, 109759365, 109767204, 109777514.
  O-1-Alk-1-enyl-2-acyl-sn-glycero-3-phosphoethanolamine <=> 1-Alkenyl-2-acylglycerol. O-1-Alk-1-enyl-2-acyl-sn-glycero-3-phosphoethanolamine + CMP <=> 1-Alkenyl-2-acylglycerol + CDP-ethanolamine (R07384, EC 2.7.8.1). Catalysed by ethanolaminephosphotransferase: 109763397, 109779224.
  O-1-Alk-1-enyl-2-acyl-sn-glycero-3-phosphoethanolamine <=> 2-Acyl-1-(1-alkenyl)-sn-glycero-3-phosphate. O-1-Alk-1-enyl-2-acyl-sn-glycero-3-phosphoethanolamine + H2O <=> 2-Acyl-1-(1-alkenyl)-sn-glycero-3-phosphate + Ethanolamine (R07385, EC 3.1.4.4). Catalysed by phospholipase D1/2: 109735067, 109735812, 109738906, 109745354, 109752875, 109757341, 109761343, 109761352, 109761476, 109763387, 109763403, 109765171, 109768018, 109771434, 109773406, 109777211, 109780953; phospholipase D3/4: 109746810.
  Phosphatidylinositol-3,4,5-trisphosphate <=> 1-Phosphatidyl-D-myo-inositol 4,5-bisphosphate. Phosphatidylinositol-3,4,5-trisphosphate + H2O <=> 1-Phosphatidyl-D-myo-inositol 4,5-bisphosphate + Orthophosphate (R04513, EC 3.1.3.67). Catalysed by phosphatidylinositol-3,4,5-trisphosphate 3-phosphatase and dual-specificity protein phosphatase PTEN: 109747383.
  D-Galactosyl-N-acetyl-D-galactosaminyl-(N-acetylneuraminyl)-D-galactosyl-D-glucosylceramide <=> N-Acetyl-D-galactosaminyl-(N-acetylneuraminyl)-D-galactosyl-D-glucosylceramide. D-Galactosyl-N-acetyl-D-galactosaminyl-(N-acetylneuraminyl)-D-galactosyl-D-glucosylceramide + H2O <=> N-Acetyl-D-galactosaminyl-(N-acetylneuraminyl)-D-galactosyl-D-glucosylceramide + D-Galactose (R04633, EC 3.2.1.23). Catalysed by beta-galactosidase: 109732741.
  N-Acetyl-D-galactosaminyl-(N-acetylneuraminyl)-D-galactosyl-D-glucosylceramide <=> GM3. N-Acetyl-D-galactosaminyl-(N-acetylneuraminyl)-D-galactosyl-D-glucosylceramide + H2O <=> GM3 + N-Acetyl-D-galactosamine (R04586, EC 3.2.1.52). Catalysed by hexosaminidase: 109732591, 109733520, 109743038, 109759461, 109779325.
  5-Hydroxyindoleacetaldehyde <=> 5-Hydroxyindoleacetate. 5-Hydroxyindoleacetaldehyde + NAD+ + H2O <=> 5-Hydroxyindoleacetate + H+ + NADH (R04903, EC 1.2.1.3). Catalysed by aldehyde dehydrogenase (NAD+): 109736031, 109739528, 109740989, 109749016, 109760664, 109769924, 109785193; aldehyde dehydrogenase family 7 member A1: 109774117.
  5-Hydroxykynurenamine <=> 5-Hydroxykynurenine. 5-Hydroxykynurenamine + CO2 <=> 5-Hydroxykynurenine (R04909, EC 4.1.1.28). Catalysed by aromatic-L-amino-acid/L-tryptophan decarboxylase: 109734067, 109739063, 109745201, 109748394, 109749033, 109749204, 109751651, 109754049, 109756139, 109756159, 109758274, 109759289, 109759294, 109760837, 109781101, 109782055, 109783548, 109783549.
  L-Selenocysteine <=> L-Selenocystathionine. O-Phosphorylhomoserine + L-Selenocysteine <=> L-Selenocystathionine + Orthophosphate (R04944, EC 2.5.1.48). Catalysed by cystathionine gamma-synthase: 109769348, 109769349, 109769350, 109769351, 109773976.
  L-Selenocystathionine <=> Selenohomocysteine. L-Selenocystathionine + H2O <=> Selenohomocysteine + Ammonia + Pyruvate (R04941, EC 4.4.1.13). Catalysed by cysteine-S-conjugate beta-lyase: 109745711.
  Selenohomocysteine <=> L-Selenomethionine. Selenohomocysteine + 5-Methyltetrahydropteroyltri-L-glutamate <=> L-Selenomethionine + Tetrahydropteroyltri-L-glutamate (R09365, EC 2.1.1.14). Catalysed by 5-methyltetrahydropteroyltriglutamate--homocysteine methyltransferase: 109746030, 109780418.
  L-Selenomethionine <=> Methaneselenol. L-Selenomethionine + H2O <=> Methaneselenol + Ammonia + 2-Oxobutanoate (R04770, EC 4.4.1.11). Catalysed by methionine-gamma-lyase: 109778033.
  L-Selenomethionine <=> Se-Methylselenomethionine. S-Adenosyl-L-methionine + L-Selenomethionine <=> S-Adenosyl-L-homocysteine + Se-Methylselenomethionine (R04772, EC 2.1.1.12). Catalysed by methionine S-methyltransferase: 109757810, 109772098.
  L-Selenomethionine <=> Selenomethionyl-tRNA(Met). ATP + L-Selenomethionine + tRNA(Met) <=> AMP + Diphosphate + Selenomethionyl-tRNA(Met) (R04773, EC 6.1.1.10). Catalysed by methionyl-tRNA synthetase: 109745112, 109753217, 109770554, 109772156, 109783770.
  L-Selenocysteine <=> L-Selenocystathionine. O-Succinyl-L-homoserine + L-Selenocysteine <=> L-Selenocystathionine + Succinate (R04946, EC 2.5.1.48). Catalysed by cystathionine gamma-synthase: 109769348, 109769349, 109769350, 109769351, 109773976.
  GA1 <=> GA2. GA1 + H2O <=> GA2 + D-Galactose (R05112, EC 3.2.1.23). Catalysed by beta-galactosidase: 109732741.
  GA2 <=> Lactosylceramide. GA2 + H2O <=> Lactosylceramide + N-Acetyl-D-galactosamine (R03492, EC 3.2.1.52). Catalysed by hexosaminidase: 109732591, 109733520, 109743038, 109759461, 109779325.
  Guanosine 3'-phosphate <=> Guanosine. Guanosine 3'-phosphate + H2O <=> Guanosine + Orthophosphate (R02148, EC 3.1.3.6). Catalysed by 5'/3'-nucleotidase: 109770846, 109784434.
  trans-3-Chloroacrylic acid <=> trans-3-Chloroallyl aldehyde. trans-3-Chloroallyl aldehyde + H2O <=> trans-3-Chloroacrylic acid + 2 H+ (R05237, EC 1.2.1.3). Catalysed by aldehyde dehydrogenase (NAD+): 109736031, 109739528, 109740989, 109749016, 109760664, 109769924, 109785193.
  trans-3-Chloroallyl aldehyde <=> trans-3-Chloro-2-propene-1-ol. trans-3-Chloro-2-propene-1-ol + NAD+ <=> trans-3-Chloroallyl aldehyde + NADH + H+ (R05233, EC 1.1.1.1). Catalysed by alcohol dehydrogenase: 109731805, 109772750, 109775645; S-(hydroxymethyl)glutathione dehydrogenase / alcohol dehydrogenase: 109734537, 109756018, 109779034, 109784312.
  cis-3-Chloroacrylic acid <=> cis-3-Chloroallyl aldehyde. cis-3-Chloroallyl aldehyde + H2O <=> cis-3-Chloroacrylic acid + 2 H+ (R05238, EC 1.2.1.3). Catalysed by aldehyde dehydrogenase (NAD+): 109736031, 109739528, 109740989, 109749016, 109760664, 109769924, 109785193.
  cis-3-Chloroallyl aldehyde <=> cis-3-Chloro-2-propene-1-ol. cis-3-Chloro-2-propene-1-ol + NAD+ <=> cis-3-Chloroallyl aldehyde + NADH + H+ (R05234, EC 1.1.1.1). Catalysed by alcohol dehydrogenase: 109731805, 109772750, 109775645; S-(hydroxymethyl)glutathione dehydrogenase / alcohol dehydrogenase: 109734537, 109756018, 109779034, 109784312.
  Chloroacetic acid <=> Chloroacetaldehyde. Chloroacetaldehyde + NAD+ + H2O <=> Chloroacetic acid + NADH + H+ (R05286, EC 1.2.1.3). Catalysed by aldehyde dehydrogenase (NAD+): 109736031, 109739528, 109740989, 109749016, 109760664, 109769924, 109785193.
  1-Phosphatidyl-1D-myo-inositol 3,5-bisphosphate <=> 1-Phosphatidyl-1D-myo-inositol 3-phosphate. ATP + 1-Phosphatidyl-1D-myo-inositol 3-phosphate <=> ADP + 1-Phosphatidyl-1D-myo-inositol 3,5-bisphosphate (R05802, EC 2.7.1.150). Catalysed by 1-phosphatidylinositol-3-phosphate 5-kinase: 109732723, 109736337, 109741036, 109743211, 109744854, 109750550, 109759052, 109772042.
  L-Allothreonine <=> Glycine. L-Allothreonine <=> Glycine + Acetaldehyde (R06171, EC 4.1.2.48). Catalysed by threonine aldolase: 109735079, 109742278, 109750068, 109759222.
  Kaempferol <=> Quercetin. Kaempferol + [Reduced NADPH---hemoprotein reductase] + Oxygen <=> Quercetin + [Oxidized NADPH---hemoprotein reductase] + H2O (R06538, EC 1.14.14.82). Catalysed by flavonoid 3'-monooxygenase: 109737789, 109767455, 109773560.
  (-)-Epicatechin <=> Cyanidin. (-)-Epicatechin + 2 NADP+ <=> Cyanidin + 2 NADPH + H+ (R06542, EC 1.3.1.77). Catalysed by anthocyanidin reductase: 109733882, 109736125, 109736128, 109736130, 109736133, 109738472, 109750081, 109766837, 109778519, 120961914, 120973770, 120974197.
  Cyanidin <=> Leucocyanidin. Cyanidin + Succinate + CO2 + 2 H2O <=> Leucocyanidin + 2-Oxoglutarate + Oxygen + H+ (R05036, EC 1.14.20.4). Catalysed by anthocyanidin synthase: 109756683.
  Leucocyanidin <=> Taxifolin. Leucocyanidin + NADP+ <=> Taxifolin + NADPH + H+ (R03636, EC 1.1.1.219). Catalysed by bifunctional dihydroflavonol 4-reductase/flavanone 4-reductase: 109757643.
  Leucocyanidin <=> Taxifolin. Leucocyanidin + 2-Oxoglutarate + Oxygen <=> Taxifolin + Succinate + CO2 + H2O (R05723, EC 1.14.20.4). Catalysed by anthocyanidin synthase: 109756683.
  1-(1-Alkenyl)-sn-glycero-3-phosphoethanolamine <=> O-1-Alk-1-enyl-2-acyl-sn-glycero-3-phosphoethanolamine. O-1-Alk-1-enyl-2-acyl-sn-glycero-3-phosphoethanolamine + H2O <=> 1-(1-Alkenyl)-sn-glycero-3-phosphoethanolamine + Carboxylate (R07379, EC 3.1.1.4). Catalysed by secretory phospholipase A2: 109780742; TAG lipase / steryl ester hydrolase / phospholipase A2 / LPA acyltransferase: 109745312, 109784727.
  3-Dehydroteasterone <=> Teasterone. Teasterone <=> 3-Dehydroteasterone (R07444, EC 1.14.-.-). Catalysed by steroid 3-oxidase: 109756808.
  Cathasterone <=> 6-Oxocampestanol. 6-Oxocampestanol + Oxygen + NADPH <=> Cathasterone + NADP+ + H2O (R07430, EC 1.14.13.-). Catalysed by steroid 22S-hydroxylase: 109742297, 109786179.
  Campestanol <=> 6-Deoxocathasterone. Campestanol + Oxygen + [Reduced NADPH---hemoprotein reductase] <=> 6-Deoxocathasterone + [Oxidized NADPH---hemoprotein reductase] + H2O (R07454, EC 1.14.14.178). Catalysed by steroid 22S-hydroxylase: 109742297, 109786179; steroid 22S-hydroxylase: 109734230.
  Typhasterol <=> Castasterone. Typhasterol + NADPH + H+ + Oxygen <=> Castasterone + NADP+ + H2O (R07470, EC 1.14.-.-). Catalysed by typhasterol/6-deoxotyphasterol 2alpha-hydroxylase: 109739623, 109747673, 109747674, 109749900, 109759515, 109769264, 109770294, 109776740, 120970726.
  9-cis-Retinol <=> 9-cis-Retinal. 9-cis-Retinol + NADP+ <=> 9-cis-Retinal + NADPH + H+ (R08383, EC 1.1.1.-). Catalysed by dehydrogenase/reductase SDR family member 4: 109786642.
  N-Acetyl-D-galactosamine <=> N-Acetyl-alpha-D-galactosamine 1-phosphate. N-Acetyl-D-galactosamine + ATP <=> N-Acetyl-alpha-D-galactosamine 1-phosphate + ADP (R08967, EC 2.7.1.157). Catalysed by N-acetylgalactosamine kinase: 109744798.
  7(1)-Hydroxychlorophyll a <=> Chlorophyll b. 7(1)-Hydroxychlorophyll a + NAD+ <=> Chlorophyll b + NADH + H+ (R09069, EC 1.1.1.294). Catalysed by chlorophyll(ide) b reductase: 109754924, 109766768.
  Chlorophyll b <=> Chlorophyllide b. Chlorophyllide b + Phytyl diphosphate <=> Chlorophyll b + Diphosphate (R09067, EC 2.5.1.62). Catalysed by chlorophyll/bacteriochlorophyll a synthase: 109739353.

The pathway described above: Metabolic pathways - Aegilops tauschii (wheat D)
KEGG pathway ats01100
